C_comes_ATCC27758 (cumbof/muODE): starch biosynthesis
Organism: an organism or community that the file does not name
14 reactions and 5 genes.

1. ATP:alpha-D-glucose-1-phosphate adenylyltransferase, EC 2.7.7.27
   ATP + Glucose-1-phosphate ⇌ PPi + ADPglucose  (cytosol)
   Genes: NZ_DS499510_1_66

2. glycogen synthase (ADPGlc), EC 2.4.1.21
   ADPglucose + glycogen(n-1) → ADP + Glycogen  (cytosol)
   Genes: NZ_DS499523_1_9

3. 1,4-alpha-glucan branching enzyme, EC 2.4.1.18
   Amylose ⇌ Glycogen  (cytosol)
   Genes: NZ_DS499510_1_67

4. alpha-D-Glucose 1-phosphate 1,6-phosphomutase, EC 5.4.2.2
   Glucose-1-phosphate ⇌ D-glucose-6-phosphate  (cytosol)
   Genes: NZ_DS499514_1_26

5. D-glucose-6-phosphate aldose-ketose-isomerase, EC 5.3.1.9
   D-glucose-6-phosphate ⇌ D-fructose-6-phosphate  (cytosol)
   Genes: NZ_DS499525_1_10

6. beta-D-Glucose 6-phosphate ketol-isomerase, EC 5.3.1.9
   beta-D-Glucose 6-phosphate ⇌ D-fructose-6-phosphate  (cytosol)
   Genes: NZ_DS499525_1_10

7. alpha-D-Glucose 6-phosphate ketol-isomerase, EC 5.3.1.9
   D-glucose-6-phosphate ⇌ beta-D-Glucose 6-phosphate  (cytosol)
   Genes: NZ_DS499525_1_10

8. alpha-D-glucose 1,6-phosphomutase, EC 5.4.2.2
   Glucose-1-phosphate ⇌ beta-D-Glucose 6-phosphate  (cytosol)
   Genes: NZ_DS499514_1_26

9. D-Ribose 1,5-phosphomutase, EC 5.4.2.2
   Ribose 1-phosphate ⇌ ribose-5-phosphate  (cytosol)
   Genes: NZ_DS499514_1_26

10. alpha-D-Hexose 1-phosphate 1,6-phosphomutase, EC 5.4.2.2
   alpha-D-Hexose 1-phosphate ⇌ alpha-D-Hexose 6-phosphate  (cytosol)
   Genes: NZ_DS499514_1_26

11. 1,4-alpha-glucan branching enzyme (glycogen -> bglycogen), EC 2.4.1.18
   branching glycogen → Glycogen  (cytosol)
   Genes: NZ_DS499510_1_67

12. D-Ribose 1,5-phosphomutase, EC 5.4.2.2
   Ribose 1-phosphate ⇌ alpha-D-Ribose 5-phosphate  (cytosol)
   Genes: NZ_DS499514_1_26

13. alpha-D-Glucose 6-phosphate ketol-isomerase, EC 5.3.1.9
   6-O-phosphonato-alpha-D-glucopyranose ⇌ 6-O-phosphonato-beta-D-fructofuranose  (cytosol)
   Genes: NZ_DS499525_1_10

14. rxn90051_c0, EC 2.4.1.21
   H2O + 4 ATP + 4 Glucose-1-phosphate → 4 ADP + 4 PPi + glycogen(n-1)  (cytosol)
   Genes: NZ_DS499523_1_9